One subsystem of Lactobacillus johnsonii strain 117d (Tjmoutinho/Lactobacillus), a genome-scale metabolic model of Lactobacillus johnsonii: 4 reactions and 4 genes.
The model file names no subsystems; reactions are grouped by the subsystem or pathway that their identifiers have in BiGG, VMH, KEGG or MetaCyc, so a group may be only a fragment of its pathway.

reaction | equation | compartment | EC | gene rule | PMID
beta-Alanyl-N(pai)-methyl-L-histidine hydrolase | H2O + Anserine <-> beta-Alanine + 1-Methylhistidine | cytosol | 3.4.13.20, 3.4.13.5 | 33959_._334_._peg_._331 | -
N-Formyl-L-aspartate amidohydrolase | H2O + N-Formyl-L-aspartate <-> L-Aspartate + Formate | cytosol | 3.5.1.15, 3.5.1.8 | 33959_._334_._peg_._771 | -
L-histidine carboxy-lyase (histamine-forming) | H+ + L-Histidine <-> CO2 + Histamine | cytosol | 4.1.1.22, 4.1.1.28 | 33959_._334_._peg_._770 | -
5-Formiminotetrahydrofolate:L-glutamate N-formiminotransferase | L-Glutamate + 5-Formiminotetrahydrofolate <-> Tetrahydrofolate + N-Formimino-L-glutamate | cytosol | 2.1.2.5 | 33959_._334_._peg_._1704 | -

Subsystem: Histidine metabolism